# Cardiolipin Biosynthesis CL(8:0/i-19:0/20:0/i-20:0) (SMP0466108)

Organism: Homo sapiens
Category: Metabolite Pathway / Metabolic

## Summary
Cardiolipin (CL) is an important component of the inner mitochondrial membrane where it constitutes about 20% of the total lipid composition. It is essential for the optimal function of numerous enzymes that are involved in mitochondrial energy metabolism (Wikipedia). Cardiolipin biosynthesis occurs mainly in the mitochondria, but there also exists an alternative synthesis route for CDP-diacylglycerol that takes place in the endoplasmic reticulum. This second route may supplement this pathway. All membrane-localized enzymes are coloured dark green in the image. First, dihydroxyacetone phosphate (or glycerone phosphate) from glycolysis is used by the cytosolic enzyme glycerol-3-phosphate dehydrogenase [NAD(+)] to synthesize sn-glycerol 3-phosphate. Second, the mitochondrial outer membrane enzyme glycerol-3-phosphate acyltransferase esterifies an acyl-group to the sn-1 position of sn-glycerol 3-phosphate to form 1-acyl-sn-glycerol 3-phosphate (lysophosphatidic acid or LPA). Third, the enzyme 1-acyl-sn-glycerol-3-phosphate acyltransferase converts LPA into phosphatidic acid (PA or 1,2-diacyl-sn-glycerol 3-phosphate) by esterifying an acyl-group to the sn-2 position of the glycerol backbone. PA is then transferred to the inner mitochondrial membrane to continue cardiolipin synthesis. Fourth, magnesium-dependent phosphatidate cytidylyltransferase catalyzes the conversion of PA into CDP-diacylglycerol. Fifth, CDP-diacylglycerol--glycerol-3-phosphate 3-phosphatidyltransferase synthesizes phosphatidylglycerophosphate (PGP). Sixth, phosphatidylglycerophosphatase and protein-tyrosine phosphatase dephosphorylates PGP to form phosphatidylglycerol (PG). Last, cardiolipin synthase catalyzes the synthesis of cardiolipin by transferring a phosphatidyl group from a second CDP-diacylglycerol to PG. It requires a divalent metal cation cofactor.

## References
PMID 16678169, PMID 21173190, PMID 22409430, PMID 18238778, PMID 16460752, PMID 24549054, PMID 7772607, PMID 14702039, PMID 17974005